One subsystem of . (ModelSEED/MicrobiomeNotebooks), a genome-scale metabolic model of Alistipes indistinctus YIT 12060: 3 reactions and 5 genes.
The model file names no subsystems; reactions are grouped by the subsystem or pathway that their identifiers have in BiGG, VMH, KEGG or MetaCyc, so a group may be only a fragment of its pathway.

- ATP + CoA + Acetoacetate → PPi + AMP + H+ + Acetoacetyl-CoA in the cytosol. Acetoacetate:CoA ligase (AMP-forming) (EC 6.2.1.16), encoded by KIHMBJ_02595 or KIHMBJ_03140 or KIHMBJ_05735.
- Phosphate + Butyryl-CoA → CoA + Butanoylphosphate in the cytosol. butanoyl-CoA:phosphate butanoyltransferase (EC 2.3.1.19), encoded by KIHMBJ_01910.
- ADP + Butanoylphosphate → ATP + Butyrate in the cytosol. ATP:butanoate 1-phosphotransferase (EC 2.7.2.7), encoded by KIHMBJ_01915.

Genes: KIHMBJ_02595, KIHMBJ_03140, KIHMBJ_05735, KIHMBJ_01910, KIHMBJ_01915

Subsystem: Butanoate metabolism